Cardiolipin Biosynthesis CL(i-15:0/i-20:0/i-20:0/i-24:0) (PW557291)

Organism: Mus musculus
Category: Metabolic
Propagated by homology from PW502687

Summary
Cardiolipin (CL) is an important component of the inner mitochondrial membrane where it constitutes about 20% of the total lipid composition. It is essential for the optimal function of numerous enzymes that are involved in mitochondrial energy metabolism (Wikipedia). Cardiolipin biosynthesis occurs mainly in the mitochondria, but there also exists an alternative synthesis route for CDP-diacylglycerol that takes place in the endoplasmic reticulum. This second route may supplement this pathway. All membrane-localized enzymes are coloured dark green in the image. First, dihydroxyacetone phosphate (or glycerone phosphate) from glycolysis is used by the cytosolic enzyme glycerol-3-phosphate dehydrogenase [NAD(+)] to synthesize sn-glycerol 3-phosphate. Second, the mitochondrial outer membrane enzyme glycerol-3-phosphate acyltransferase esterifies an acyl-group to the sn-1 position of sn-glycerol 3-phosphate to form 1-acyl-sn-glycerol 3-phosphate (lysophosphatidic acid or LPA). Third, the enzyme 1-acyl-sn-glycerol-3-phosphate acyltransferase converts LPA into phosphatidic acid (PA or 1,2-diacyl-sn-glycerol 3-phosphate) by esterifying an acyl-group to the sn-2 position of the glycerol backbone. PA is then transferred to the inner mitochondrial membrane to continue cardiolipin synthesis. Fourth, magnesium-dependent phosphatidate cytidylyltransferase catalyzes the conversion of PA into CDP-diacylglycerol. Fifth, CDP-diacylglycerol--glycerol-3-phosphate 3-phosphatidyltransferase synthesizes phosphatidylglycerophosphate (PGP). Sixth, phosphatidylglycerophosphatase and protein-tyrosine phosphatase dephosphorylates PGP to form phosphatidylglycerol (PG). Last, cardiolipin synthase catalyzes the synthesis of cardiolipin by transferring a phosphatidyl group from a second CDP-diacylglycerol to PG. It requires a divalent metal cation cofactor.

Proteins
Glycerol-3-phosphate dehydrogenase [NAD(+)], cytoplasmic (Gpd1, P13707); Glycerol-3-phosphate dehydrogenase [NAD(+)], cytoplasmic (Gpd1, Q5DTS5); 1-Acyl-sn-glycerol-3-phosphate acyltransferase epsilon (Agpat5, Q9D1E8); 1-acyl-sn-glycerol-3-phosphate acyltransferase epsilon (Agpat5, Q8CGN6); Phosphatidate cytidylyltransferase 2 (Cds2, Q99L43); Phosphatidate cytidylyltransferase 2 (Cds2, Q6NSU1); CDP-diacylglycerol--glycerol-3-phosphate 3-phosphatidyltransferase, mitochondrial (Pgs1, Q8BHF7); CDP-diacylglycerol--glycerol-3-phosphate 3-phosphatidyltransferase, mitochondrial (Pgs1, Q8R4R7); Phosphatidylglycerophosphatase and protein-tyrosine phosphatase 1 (Ptpmt1, Q66GT5); Phosphatidylglycerophosphatase and protein-tyrosine phosphatase 1 (Ptpmt1, Q9D622); Glycerol-3-phosphate acyltransferase; Cardiolipin synthase

Genes in the diagram
Gpam, Crls1

Metabolites
CDP-DG(i-15:0/i-20:0); CDP-DG(i-20:0/i-24:0); Coenzyme A; Cytidine monophosphate; Cytidine triphosphate; Dihydroxyacetone phosphate; Glycerol 3-phosphate; Hydrogen Ion; Isoeicosanoyl-CoA; Isopentadecanoyl-CoA; LysoPA(i-15:0/0:0); NAD; NADH; PG(16:0/16:0); Phosphate; Pyrophosphate; Water

Reactions among these elements
1. Dihydroxyacetone phosphate + NADH => Glycerol 3-phosphate + NAD; enzyme: Glycerol-3-phosphate dehydrogenase [NAD(+)], cytoplasmic (Gpd1)
2. Isopentadecanoyl-CoA + Glycerol 3-phosphate => Coenzyme A + LysoPA(i-15:0/0:0); enzyme: Glycerol-3-phosphate acyltransferase